One subsystem of iCN718 strain model 400667.7, a genome-scale metabolic model of Acinetobacter baumannii strain 400667.7: 11 reactions and 9 genes.

1. UDP-N-acetylmuramoyl-L-alanine synthetase, EC 6.3.2.8
   L-Alanine + ATP C10H12N5O13P3 + UDP-N-acetylmuramate -> ADP C10H12N5O10P2 + H+ + Phosphate + UDP-N-acetylmuramoyl-L-alanine  (cytosol)
   Genes: ABAYE0149

2. UDP-N-acetylmuramoyl-L-alanyl-D-glutamate synthetase, EC 6.3.2.9
   ATP C10H12N5O13P3 + D-Glutamate + UDP-N-acetylmuramoyl-L-alanine -> ADP C10H12N5O10P2 + H+ + Phosphate + UDP-N-acetylmuramoyl-L-alanyl-D-glutamate  (cytosol)
   Genes: ABAYE3524

3. UDP-N-acetylmuramoyl-L-alanyl-D-glutamyl-meso-2,6-diaminopimelate synthetase, EC 6.3.2.13
   Meso-2,6-Diaminoheptanedioate + ATP C10H12N5O13P3 + UDP-N-acetylmuramoyl-L-alanyl-D-glutamate -> ADP C10H12N5O10P2 + H+ + Phosphate + UDP-N-acetylmuramoyl-L-alanyl-D-gamma-glutamyl-meso-2,6-diaminopimelate  (cytosol)
   Genes: ABAYE0283

4. UDP-N-acetylmuramoyl-L-alanyl-D-glutamyl-meso-2,6-diaminopimeloyl-D-alanyl-D-alanine synthetase, EC 6.3.2.10
   D-Alanyl-D-alanine + ATP C10H12N5O13P3 + UDP-N-acetylmuramoyl-L-alanyl-D-gamma-glutamyl-meso-2,6-diaminopimelate -> ADP C10H12N5O10P2 + H+ + Phosphate + UDP-N-acetylmuramoyl-L-alanyl-D-glutamyl-meso-2,6-diaminopimeloyl-D-alanyl-D-alanine  (cytosol)
   Genes: ABAYE0284

5. Phospho-N-acetylmuramoyl-pentapeptide-transferase (meso-2,6-diaminopimelate), EC 2.7.8.13
   Undecaprenyl phosphate + UDP-N-acetylmuramoyl-L-alanyl-D-glutamyl-meso-2,6-diaminopimeloyl-D-alanyl-D-alanine -> Undecaprenyl-diphospho-N-acetylmuramoyl-L-alanyl-D-glutamyl-meso-2,6-diaminopimeloyl-D-alanyl-D-alanine + UMP C9H11N2O9P  (cytosol)
   Genes: ABAYE0285

6. UDP-N-acetylglucosamine-N-acetylmuramyl-(pentapeptide)pyrophosphoryl-undecaprenol N-acetylglucosamine transferase, EC 2.4.1.227
   UDP-N-acetyl-D-glucosamine + Undecaprenyl-diphospho-N-acetylmuramoyl-L-alanyl-D-glutamyl-meso-2,6-diaminopimeloyl-D-alanyl-D-alanine -> H+ + Undecaprenyl-diphospho-N-acetylmuramoyl-(N-acetylglucosamine)-L-ala-D-glu-meso-2,6-diaminopimeloyl-D-ala-D-ala + UDP C9H11N2O12P2  (cytosol)
   Genes: ABAYE0148

7. GLNSP3, EC 6.3.1.2
   ATP C10H12N5O13P3 + Ammonium + Undecaprenyl-diphospho-N-acetylmuramoyl-(N-acetylglucosamine)-L-ala-D-glu-meso-2,6-diaminopimeloyl-D-ala-D-ala -> ADP C10H12N5O10P2 + H+ + Phosphate + Undecaprenyl-diphospho-N-acetylmuramoyl-(N-acetylglucosamine)-L-alanyl-D-glutaminyl-meso-2,6-diaminopimeloyl-D-alanyl-D-alanine  (cytosol)
   Genes: ABAYE1126 or ABAYE1425

8. PPEPTIDO
   Undecaprenyl-diphospho-N-acetylmuramoyl-(N-acetylglucosamine)-L-alanyl-D-glutaminyl-meso-2,6-diaminopimeloyl-D-alanyl-D-alanine -> Ppeptido + Undecaprenyl diphosphate  (cytosol)

9. PEPTIDO
   D-Alanine [cytosol] + Ppeptido [cytosol] -> 0.8 D-Alanine [extracellular space] + 0.9208 Peptido [cytosol]

10. Undecaprenyl-diphosphatase
   H2O + Undecaprenyl diphosphate -> H+ + Phosphate + Undecaprenyl phosphate  (cytosol)
   Genes: ABAYE0716

11. LADMA6
   5 Glycine + Undecaprenyl-diphospho-N-acetylmuramoyl-L-alanyl-D-glutamyl-meso-2,6-diaminopimeloyl-D-alanyl-D-alanine -> Undecaprenyl-diphospho-N-acetylmuramoyl-(N-acetylglucosamine)-L-alanyl-D-glutaminyl-meso-2,6-diaminopimeloyl-D-alanyl-D-alanine  (cytosol)

Genes: ABAYE0149, ABAYE3524, ABAYE0283, ABAYE0284, ABAYE0285, ABAYE0148, ABAYE1126, ABAYE1425, ABAYE0716

Subsystem: Peptidoglycan biosynthesis